One subsystem of AGORA2 Enterobacter hormaechei FDAARGOS 68, a genome-scale metabolic model of Enterobacter hormaechei FDAARGOS 68, version 2.01: 9 reactions and 8 genes.

1. Ferrochelatase, Cytosol
   Fe2+ + Protoporphyrin => 2 H+ + Protoheme  (cytosol)
   Genes: Enterobacter_hormaechei_FDAARGOS_68__.RAST.CDS.3055
   MetaNetX MNXR70157

2. Heme O synthase, EC 2.5.1.-
   Farnesyl diphosphate + H2O + Protoheme => Heme O + Diphosphate  (cytosol)
   Genes: Enterobacter_hormaechei_FDAARGOS_68__.RAST.CDS.3113
   MetaNetX MNXR83103

3. glutamate-1-semialdehyde aminotransferase, EC 5.4.3.8
   L-Glutamate 1-semialdehyde <=> 5-Amino-4-oxopentanoate  (cytosol)
   Genes: Enterobacter_hormaechei_FDAARGOS_68__.RAST.CDS.3319
   MetaNetX MNXR2422

4. Porphobilinogen Synthase, EC 4.2.1.24
   2 5-Amino-4-oxopentanoate => 2 H2O + H+ + Porphobilinogen  (cytosol)
   Genes: Enterobacter_hormaechei_FDAARGOS_68__.RAST.CDS.3181
   Rhea 24067; KEGG R00036; MetaNetX MNXR103095

5. Hydroxymethylbilane Synthase, EC 2.5.1.61, 4.3.1.8
   H2O + 4 Porphobilinogen => Hydroxymethylbilane + 4 Ammonium  (cytosol)
   Genes: Enterobacter_hormaechei_FDAARGOS_68__.RAST.CDS.3930
   Rhea 13188; KEGG R00084; MetaNetX MNXR100658

6. Uroporphyrinogen-Iii Synthase, EC 4.2.1.75
   Hydroxymethylbilane => H2O + Uroporphyrinogen III  (cytosol)
   Genes: Enterobacter_hormaechei_FDAARGOS_68__.RAST.CDS.3931
   KEGG R03165; MetaNetX MNXR105139

7. Uroporphyrinogen Decarboxylase (Uroporphyrinogen Iii), EC 4.1.1.37
   4 H+ + Uroporphyrinogen III => 4 CO2 + Coproporphyrinogen III  (cytosol)
   Genes: Enterobacter_hormaechei_FDAARGOS_68__.RAST.CDS.3851
   KEGG R03197; MetaNetX MNXR105140

8. Coproporphyrinogen Oxidase (O2 Required), EC 1.3.3.3
   Coproporphyrinogen III + 2 H+ + O2 => 2 CO2 + 2 H2O + Protoporphyrinogen IX  (cytosol)
   Genes: Enterobacter_hormaechei_FDAARGOS_68__.RAST.CDS.1104
   Rhea 18260; KEGG R03220; MetaNetX MNXR96880

9. uroporphyrinogen decarboxylase (uroporphyrinogen I), EC 4.1.1.37
   UroporphyrinogenI + 4 H+ => 4 CO2 + Coproporphyrinogen I  (cytosol)
   Genes: Enterobacter_hormaechei_FDAARGOS_68__.RAST.CDS.3851
   MetaNetX MNXR5289

Subsystem: Heme synthesis